Biotin metabolism in Bacteroidales bacterium CIM:MAG 858 (metagenomic species pangenome msp_0593)
Subsystem of Gut microbiome atlas model msp_0593, a genome-scale metabolic model of Bacteroidales bacterium CIM:MAG 858 (metagenomic species pangenome msp_0593). It holds 5 reactions.
The model file names no subsystems; reactions are grouped by the subsystem or pathway that their identifiers have in BiGG, VMH, KEGG or MetaCyc, so a group may be only a fragment of its pathway.

1. Biotin:CoA ligase (AMP-forming) (rxn00792), EC 6.2.1.11, 6.3.4.9, 6.3.4.10, 6.3.4.11, 6.3.4.15
   PPi + Biotinyl-5-AMP => ATP + H+ + BIOT  (cytosol)

2. 7,8-Diaminononanoate:carbon-dioxide cyclo-ligase (rxn02277), EC 6.3.3.3
   ATP + CO2 + 7-8-Diaminononanoate => ADP + Phosphate + 3 H+ + Dethiobiotin  (cytosol)

3. 6-Carboxyhexanoyl-CoA:L-alanine C-carboxyhexanoyltransferase (rxn02297), EC 2.3.1.47
   L-Alanine + H+ + Pimeloyl-CoA => CoA + CO2 + 8-Amino-7-oxononanoate  (cytosol)

4. S-Adenosyl-L-methionine:8-amino-7-oxononanoate aminotransferase (rxn02312), EC 2.6.1.62
   7-8-Diaminononanoate + S-Adenosyl-4-methylthio-2-oxobutanoate => S-Adenosyl-L-methionine + 8-Amino-7-oxononanoate  (cytosol)

5. Biotinyl-5'-AMP:apo-[carboxylase] ligase (AMP-forming) (rxn06864), EC 6.3.4.9, 6.3.4.10, 6.3.4.11, 6.3.4.15
   Biotinyl-5-AMP + Apo-[carboxylase] => AMP + Holo-[carboxylase]  (cytosol)